AGORA2 Gottschalkia purinilyticum DSM 1384, a genome-scale metabolic model of Gottschalkia purinilyticum DSM 1384: subsystems with one or two reactions
Reactions are grouped by the subsystem they have in other AGORA2 strains.

Aminobenzoate degradation
1. 4-Nitrophenyl phosphate phosphohydrolase, EC 3.1.3.1, 3.1.3.2, 3.1.3.41
   4-nitrophenyl phosphate(2-) + Water → proton + hydrogenphosphate + 4-Hydroxynitrobenzene, p-Nitrophenol  (cytoplasm)
   Genes: CLPU_RS09125

Fatty acid oxidation
1. Acetyl Coenzyme A Acp Transacylase, EC 2.3.1.38
   acyl carrier protein + Acetyl-CoA ⇌ Acetyl-ACP + Coenzyme A  (cytoplasm)
   Genes: (CLPU_RS06620 or CLPU_RS08045) and CLPU_RS06645
2. Malonyl Coenzyme A-Acp Transacylase, EC 2.3.1.85
   acyl carrier protein + Malonyl-CoA ⇌ Coenzyme A + Malonyl-[acyl-carrier protein]  (cytoplasm)
   Genes: CLPU_RS06630

Butanoate metabolism
1. acetoin dehydrogenase complex, EC 2.3.1.190
   (R)-Acetoin + Coenzyme A + Nicotinamide adenine dinucleotide ⇌ Acetaldehyde + Acetyl-CoA + proton + Nicotinamide adenine dinucleotide - reduced  (cytoplasm)
   Genes: unknown genes and CLPU_RS04585

Respiration
1. ATP synthase (four protons for one ATP), EC 3.6.3.14
   ADP [cytoplasm] + 4 proton [extracellular] + hydrogenphosphate [cytoplasm] → ATP [cytoplasm] + Water [cytoplasm] + 3 proton [cytoplasm]
   Genes: CLPU_RS02675 and CLPU_RS02690 and CLPU_RS02680 and CLPU_RS02695 and unknown genes and CLPU_RS02685
2. NADH dehydrogenase (ubiquinone-8 & 3.5 protons), EC 1.6.5.3
   4.5 proton [cytoplasm] + Nicotinamide adenine dinucleotide - reduced [cytoplasm] + Ubiquinone-8 [cytoplasm] → 3.5 proton [extracellular] + Nicotinamide adenine dinucleotide [cytoplasm] + Ubiquinol-8 [cytoplasm]
   Genes: unknown genes and CLPU_RS00835 and unknown genes

Fructose and mannose metabolism
1. D-Fructose 1-Phosphate D-Glyceraldehyde-3-Phosphate-Lyase, EC 4.1.2.13
   D-Fructose 1-phosphate ⇌ Dihydroxyacetone phosphate + D-Glyceraldehyde  (cytoplasm)
   Genes: CLPU_RS02850
2. Mannose-6-Phosphate Isomerase, EC 5.3.1.8
   D-Mannose 6-phosphate ⇌ D-Fructose 6-phosphate  (cytoplasm)
   Genes: CLPU_RS08990 or CLPU_RS05605

Galactose metabolism
1. UTP-Glucose-1-Phosphate Uridylyltransferase, EC 2.7.7.9
   D-Glucose 1-phosphate + proton + UTP ⇌ Diphosphate + UDPglucose  (cytoplasm)

tRNA Charging
1. glutamyl-tRNA reductase, EC 1.2.1.70
   L-Glutamyl-tRNA(Glu) + proton + Nicotinamide adenine dinucleotide phosphate - reduced → L-Glutamate 1-semialdehyde + Nicotinamide adenine dinucleotide phosphate + tRNA (Glu)  (cytoplasm)
   Genes: CLPU_RS14140
2. Glutamyl-tRNA synthetase, EC 6.1.1.17
   ATP + L-glutamate + tRNA (Glu) → AMP + L-Glutamyl-tRNA(Glu) + Diphosphate  (cytoplasm)
   Genes: CLPU_RS10630

Lipopolysaccharide biosynthesis
1. D-glycero-D-manno-heptose 1,7-bisphosphate phosphatase, EC 3.1.3.82, 3.1.3.83
   D-Glycero-D-manno-heptose 1,7-bisphosphate + Water → D-Glycero-D-manno-heptose 1-phosphate + hydrogenphosphate  (cytoplasm)
   Genes: CLPU_RS11645
2. dTDP-4-dehydrorhamnose reductase, reversible, EC 1.1.1.133
   dTDP-4-dehydro-6-deoxy-L-mannose(2-) + proton + Nicotinamide adenine dinucleotide phosphate - reduced ⇌ dTDP-L-rhamnose + Nicotinamide adenine dinucleotide phosphate  (cytoplasm)
   Genes: CLPU_RS02350

Miscellaneous
1. Carboxylic Acid Dissociation, EC 4.2.1.1
   Carbon dioxide + Water ⇌ proton + Bicarbonate  (cytoplasm)
   Genes: CLPU_RS09390

Inositol phosphate metabolism
1. inositol 2 dehydrogenase, EC 1.1.1.18
   myo-inositol + Nicotinamide adenine dinucleotide → 2-Inosose + proton + Nicotinamide adenine dinucleotide - reduced  (cytoplasm)
   Genes: CLPU_RS02330

Naphthalene degradation
1. Spore photoproduct lyase (EC 4.1.99.-)
   2-Methylnaphthalene + Fumarate → Naphthyl-2-methyl-succinic acid  (cytoplasm)
   Genes: CLPU_RS09840

Propanoate metabolism
1. 2-Oxobutanoate formate lyase, EC 2.3.1.54
   2-Oxobutanoate + Coenzyme A → Formate + Propanoyl-CoA  (cytoplasm)
   Genes: CLPU_RS02290
2. Propionate kinase, EC 2.7.2.1
   ADP + Propanoyl phosphate ⇌ ATP + Propionate  (cytoplasm)
   Genes: CLPU_RS06595

Oxidative phosphorylation
1. Inorganic Diphosphatase, EC 3.6.1.1
   Water + Diphosphate → proton + 2 hydrogenphosphate  (cytoplasm)
   Genes: CLPU_RS08275

Lipoate metabolism
1. RE1944, EC 2.3.1.65
   ATP + Lipoate ⇌ lipoyl-AMP(1-) + Diphosphate  (cytoplasm)
   Genes: CLPU_RS06175

Biosynthesis of siderophore group nonribosomal peptides
1. Isochorismate pyruvate-lyase (salicylate-forming), EC 4.1.99.-
   Isochorismate → Pyruvate + Salicylic acid, o-Hydroxybenzoic acid  (cytoplasm)
   Genes: CLPU_RS09840

Selenoamino acid metabolism
1. Selenophosphate Synthase, EC 2.7.9.3
   ATP + Water + Selenide → AMP + hydrogenphosphate + Selenophosphate  (cytoplasm)
   Genes: CLPU_RS04260

Methane metabolism
1. S-(hydroxymethyl)glutathione:NADP+ oxidoreductase, EC 1.1.1.284
   S-(hydroxymethyl)glutathione(1-) + Nicotinamide adenine dinucleotide phosphate ⇌ S-formylglutathionate(1-) + proton + Nicotinamide adenine dinucleotide phosphate - reduced  (cytoplasm)
   Genes: CLPU_RS15320

ROS detoxification
1. Superoxide Dismutase, EC 1.15.1.1
   2 proton + 2 superoxide → Hydrogen peroxide + O2  (cytoplasm)
   Genes: CLPU_RS00130 or CLPU_RS00130
2. hydrogen peroxide reductase (thioredoxin), EC 1.11.1.7
   Hydrogen peroxide + Reduced thioredoxin → 2 Water + Oxidized thioredoxin  (cytoplasm)
   Genes: CLPU_RS01455

Others
1. Peptide-methionine thioredoxin-disulfide S-oxidoreductase
   Water + Peptide-L-methionine + Oxidized thioredoxin ⇌ Peptide-L-methionine (R)-S-oxide + Reduced thioredoxin  (cytoplasm)
   Genes: CLPU_RS07490

Unassigned
1. Isocitrate:NADP+ Oxidoreductase (Decarboxylating) Ec:1.1.1.42
   Isocitrate + Nicotinamide adenine dinucleotide phosphate ⇌ oxalatosuccinate(3-) + proton + Nicotinamide adenine dinucleotide phosphate - reduced  (cytoplasm)
   Genes: CLPU_RS09535
2. Oxalosuccinate:NADP+ Oxidoreductase (Decarboxylating) Ec:1.1.1.42
   oxalatosuccinate(3-) + proton → 2-Oxoglutarate + Carbon dioxide  (cytoplasm)
   Genes: CLPU_RS09535